Pathway: Pyruvate metabolism - Tardiphaga sp. vice278
KEGG pathway tarc00620
Organism: Tardiphaga sp. vice278 (Prokaryotes > Bacteria > Alphaproteobacteria > Tardiphaga)
Projected from a reference pathway through KEGG orthologs, so not all of it need apply to this organism.
Only part of this genome's gene assignments is listed here.
Class: Metabolism > Carbohydrate metabolism

Reactions
- Pyruvate <=> Phosphoenolpyruvate. ATP + Pyruvate + Orthophosphate <=> AMP + Phosphoenolpyruvate + Diphosphate (R00206, EC 2.7.9.1). Catalysed by pyruvate, orthophosphate dikinase: FNL53_24140.
- Phosphoenolpyruvate => Pyruvate. ATP + Pyruvate <=> ADP + Phosphoenolpyruvate (R00200, EC 2.7.1.40). Catalysed by pyruvate kinase: pyk (FNL53_08860).
- Acetyl-CoA => Malonyl-CoA. ATP + Acetyl-CoA + HCO3- <=> ADP + Orthophosphate + Malonyl-CoA (R00742, EC 6.4.1.2). Catalysed by acetyl-CoA carboxylase, biotin carboxylase subunit: accC (FNL53_14940).
- Phosphoenolpyruvate => Pyruvate. Nucleoside triphosphate + Pyruvate <=> NDP + Phosphoenolpyruvate (R02320, EC 2.7.1.40). Catalysed by pyruvate kinase: pyk.
- (S)-Malate <=> Fumarate. (S)-Malate <=> Fumarate + H2O (R01082, EC 4.2.1.2). Catalysed by fumarate hydratase, class II: fumC (FNL53_10625).
